SRR9220595.asm1 (Gibbons-Lab/2021_microbiome_course_data): PHAs Metabolism
Organism: an organism or community that the file does not name
96 reactions and 4 genes.
The model file names no subsystems; reactions are grouped by the subsystem or pathway that their identifiers have in BiGG, VMH, KEGG or MetaCyc, so a group may be only a fragment of its pathway.

reaction | equation | compartment | EC | gene rule | PMID
3 Hydroxyacyl ACPCoA Transacylase | (R)-3-Hydroxyoctanoyl-[acyl-carrier protein] + CoA <=> Acyl carrier protein + (R)-Hydroxyoctanoyl-CoA | cytosol | - | - | -
3 hydroxyacyl Coa dehydratase   3R  3 hydroxyoctanoyl CoA | (R)-Hydroxyoctanoyl-CoA <=> H2O + Trans-Oct-2-enoyl-CoA | cytosol | - | k141_106_15 | -
R hydroxy acyl CoA thioesterase  C80 | (R)-Hydroxyoctanoyl-CoA + H2O => 3 hydroxyoctanoic acid + CoA + H+ | cytosol | - | k141_161_79 | -
R 3 Hydroxyacid Acyl CoA Synthetase  C80 | 3 hydroxyoctanoic acid + ATP + CoA => (R)-Hydroxyoctanoyl-CoA + AMP + Diphosphate | cytosol | - | k141_745_71 | -
3R  3 Hydroxyacyl CoANADP oxidoreductase | 3-Oxooctanoyl-CoA + H+ + NADPH <=> (R)-Hydroxyoctanoyl-CoA + NADP+ | cytosol | 1.1.1.36 | k141_345_62 | -
R 3 Hydroxyacid Acyl CoA Synthetase  C40 | ATP + (R)-3-Hydroxybutanoate + CoA => (R)-3-Hydroxybutyryl-CoA + AMP + Diphosphate | cytosol | - | k141_745_71 | -
3 Hydroxy 4 Acetylthiobutanoyl CoA Hydrolase | 3 Hydroxy 4 acetylthiobutanyl CoA + H2O => 3 Hydroxy 4 acetylthiobutanoic acid + CoA + H+ | cytosol | - | k141_161_79 | -
3R  3 Hydroxyacyl CoANADP oxidoreductase | 3-Oxodecanoyl-CoA + H+ + NADPH <=> (R)-Hydroxydecanoyl-CoA + NADP+ | cytosol | 1.1.1.36 | k141_345_62 | -
3 hydroxyacyl Coa dehydratase   3R  3 hydroxydecanoyl CoA | (R)-Hydroxydecanoyl-CoA <=> Trans-Dec-2-enoyl-CoA + H2O | cytosol | - | k141_106_15 | -
R hydroxy acyl CoA thioesterase  C100 | (R)-Hydroxydecanoyl-CoA + H2O => 3 hydroxydecanoic acid + CoA + H+ | cytosol | - | k141_161_79 | -
R 3 Hydroxyacid Acyl CoA Synthetase  C100 | 3 hydroxydecanoic acid + ATP + CoA => (R)-Hydroxydecanoyl-CoA + AMP + Diphosphate | cytosol | - | k141_745_71 | -
3R  3 Hydroxyacyl CoANADP oxidoreductase | 3 oxo 4Z decenoyl CoA + H+ + NADPH <=> 3 Hydroxy 4Z decenoyl CoA + NADP+ | cytosol | - | k141_345_62 | -
3 hydroxyacyl Coa dehydratase   R  3 hydroxy  4Z  decenyl CoA | 3 Hydroxy 4Z decenoyl CoA <=> 2 trans 4 cis decadienoyl CoA + H2O | cytosol | - | k141_106_15 | -
R hydroxy phenyl acyl CoA thioesterase  C101 | 3 Hydroxy 4Z decenoyl CoA + H2O => 3 Hydroxy 4Z decenic acid + CoA + H+ | cytosol | - | k141_161_79 | -
R 3 Hydroxyacid Acyl CoA Synthetase  C101 | 3 Hydroxy 4Z decenic acid + ATP + CoA => 3 Hydroxy 4Z decenoyl CoA + AMP + Diphosphate | cytosol | - | k141_745_71 | -
R  Hydroxyacyl CoANADP oxidoreductase | 3-Oxododecanoyl-CoA + H+ + NADPH <=> (R)-3-Hydroxydodecanoyl-CoA + NADP+ | cytosol | - | k141_345_62 | -
3 hydroxyacyl Coa dehydratase   3R  3 hydroxydodecanoyl CoA | (R)-3-Hydroxydodecanoyl-CoA <=> Trans-Dodec-2-enoyl-CoA + H2O | cytosol | - | k141_106_15 | -
R hydroxy acyl CoA thioesterase  C120 | (R)-3-Hydroxydodecanoyl-CoA + H2O => 3 Hydroxydodecanoic acid + CoA + H+ | cytosol | - | k141_161_79 | -
R 3 Hydroxyacid Acyl CoA Synthetase  C120 | 3 Hydroxydodecanoic acid + ATP + CoA => (R)-3-Hydroxydodecanoyl-CoA + AMP + Diphosphate | cytosol | - | k141_745_71 | -
R  Hydroxyacyl CoANADP oxidoreductase | 3 oxo 5Z dodedecenyl CoA + H+ + NADPH <=> (R)-Hydroxydodecanoyl-5-en-CoA + NADP+ | cytosol | - | k141_345_62 | -
3 hydroxyacyl Coa dehydratase   3R  3 hydroxy  5Z  dodedecenyl CoA | (R)-Hydroxydodecanoyl-5-en-CoA <=> Trans cis dodedeca 2 5 dienoyl CoA + H2O | cytosol | - | k141_106_15 | -
R hydroxy acyl CoA thioesterase  C121 | (R)-Hydroxydodecanoyl-5-en-CoA + H2O => 3 Hydroxydodecanoic 5 en acid + CoA + H+ | cytosol | - | k141_161_79 | -
R 3 Hydroxyacid Acyl CoA Synthetase  C121 | 3 Hydroxydodecanoic 5 en acid + ATP + CoA => (R)-Hydroxydodecanoyl-5-en-CoA + AMP + Diphosphate | cytosol | - | k141_745_71 | -
R  Hydroxyacyl CoANADP oxidoreductase | 3 oxo 6Z dodedecenyl CoA + H+ + NADPH <=> 3 hydroxy 6Z dodedecenyl CoA + NADP+ | cytosol | - | k141_345_62 | -
3 hydroxyacyl Coa dehydratase   R  3 hydroxy  6Z  dodedecenyl CoA | 3 hydroxy 6Z dodedecenyl CoA <=> Trans cis dodedec 2 6 dienoyl CoA + H2O | cytosol | - | k141_106_15 | -
R hydroxy acyl CoA thioesterase  C121d6 | 3 hydroxy 6Z dodedecenyl CoA + H2O => 3 Hydroxydodecanoic 6 en acid + CoA + H+ | cytosol | - | k141_161_79 | -
R 3 Hydroxyacid Acyl CoA Synthetase  C121d6 | 3 Hydroxydodecanoic 6 en acid + ATP + CoA => 3 hydroxy 6Z dodedecenyl CoA + AMP + Diphosphate | cytosol | - | k141_745_71 | -
3R  3 Hydroxyacyl CoANADP oxidoreductase | 3-Oxotetradecanoyl-CoA + H+ + NADPH <=> (R)-3-hydroxytetradecanoyl-coa + NADP+ | cytosol | 1.1.1.36 | k141_345_62 | -
3 hydroxyacyl Coa dehydratase   3R  3 hydroxytetradecanoyl CoA | (R)-3-hydroxytetradecanoyl-coa <=> H2O + Trans-Tetradec-2-enoyl-CoA | cytosol | - | k141_106_15 | -
R hydroxy acyl CoA thioesterase  C140 | (R)-3-hydroxytetradecanoyl-coa + H2O => 3 Hydroxytetradecanoic acid + CoA + H+ | cytosol | - | k141_161_79 | -
R 3 Hydroxyacid Acyl CoA Synthetase  C140 | 3 Hydroxytetradecanoic acid + ATP + CoA => (R)-3-hydroxytetradecanoyl-coa + AMP + Diphosphate | cytosol | - | k141_745_71 | -
R  Hydroxyacyl CoANADP oxidoreductase | 3 oxo 5Z tetradecenyl CoA + H+ + NADPH <=> 3 hydroxy 5Z tetradecenyl CoA + NADP+ | cytosol | - | k141_345_62 | -
3 hydroxyacyl Coa dehydratase   3R  3 hydroxy  5Z  tetradecenyl CoA | 3 hydroxy 5Z tetradecenyl CoA <=> H2O + Trans cis tetradeca 2 5 dienoyl CoA | cytosol | - | k141_106_15 | -
R hydroxy acyl CoA thioesterase  C141 | 3 hydroxy 5Z tetradecenyl CoA + H2O => 3 hydroxy 5Z tetradecenic acid + CoA + H+ | cytosol | - | k141_161_79 | -
R 3 Hydroxyacid Acyl CoA Synthetase  C141 | 3 hydroxy 5Z tetradecenic acid + ATP + CoA => 3 hydroxy 5Z tetradecenyl CoA + AMP + Diphosphate | cytosol | - | k141_745_71 | -
R  Hydroxyacyl CoANADP oxidoreductase | 3 oxo 7Z tetradecenyl CoA + H+ + NADPH <=> (R)-3-hydroxy-cis-myristol-7-eoyl-CoA + NADP+ | cytosol | - | k141_345_62 | -
3 hydroxyacyl Coa dehydratase   3R  3 hydroxy  7Z  tetradecenyl CoA | (R)-3-hydroxy-cis-myristol-7-eoyl-CoA <=> H2O + Trans cis tetradeca 2 7 dienoyl CoA | cytosol | - | k141_106_15 | -
R hydroxy acyl CoA thioesterase  C141 | (R)-3-hydroxy-cis-myristol-7-eoyl-CoA + H2O => 3 hydroxy cis myristol 7 en + CoA + H+ | cytosol | - | k141_161_79 | -
R 3 Hydroxyacid Acyl CoA Synthetase  C141 | 3 hydroxy cis myristol 7 en + ATP + CoA => (R)-3-hydroxy-cis-myristol-7-eoyl-CoA + AMP + Diphosphate | cytosol | - | k141_745_71 | -
R  Hydroxyacyl CoANADP oxidoreductase | 3 oxo 5Z 8Z tetradec dienyl CoA + H+ + NADPH <=> 3 hydroxy 5Z 8Z tetradecedienyl CoA + NADP+ | cytosol | - | k141_345_62 | -
3 hydroxyacyl Coa dehydratase   3R  3 hydroxy 5Z 8Z  tetradecedienyl CoA | 3 hydroxy 5Z 8Z tetradecedienyl CoA <=> H2O + Trans cis cis tetradec 2 5 8 trienoyl CoA | cytosol | - | k141_106_15 | -
R hydroxy acyl CoA thioesterase  C142 | 3 hydroxy 5Z 8Z tetradecedienyl CoA + H2O => 3 hydroxy 5Z 8Z tetradecedienic acid + CoA + H+ | cytosol | - | k141_161_79 | -
R 3 Hydroxyacid Acyl CoA Synthetase  C142 | 3 hydroxy 5Z 8Z tetradecedienic acid + ATP + CoA => 3 hydroxy 5Z 8Z tetradecedienyl CoA + AMP + Diphosphate | cytosol | - | k141_745_71 | -
3R  3 Hydroxyacyl CoANADP oxidoreductase | 3-Oxohexanoyl-CoA + H+ + NADPH <=> (R)-Hydroxyhexanoyl-CoA + NADP+ | cytosol | 1.1.1.36 | k141_345_62 | -
3 hydroxyacyl Coa dehydratase   3R  3 hydroxyhexanoyl CoA | (R)-Hydroxyhexanoyl-CoA <=> H2O + Trans-Hex-2-enoyl-CoA | cytosol | - | k141_106_15 | -
R hydroxy acyl CoA thioesterase  C60 | (R)-Hydroxyhexanoyl-CoA + H2O => 3 hydroxyhexanoic acid + CoA + H+ | cytosol | - | k141_161_79 | -
R 3 Hydroxyacid Acyl CoA Synthetase  C60 | 3 hydroxyhexanoic acid + ATP + CoA => (R)-Hydroxyhexanoyl-CoA + AMP + Diphosphate | cytosol | - | k141_745_71 | -
3R  3 Hydroxyacyl CoANADP oxidoreductase | 3 oxoheptanoyl CoA + H+ + NADPH <=> 3 Hydroxyheptanoyl CoA + NADP+ | cytosol | - | k141_345_62 | -
3 hydroxyacyl Coa dehydratase   3R  3 hydroxyheptanoyl CoA | 3 Hydroxyheptanoyl CoA <=> H2O + Hep 2 enoyl CoA | cytosol | - | k141_106_15 | -
R hydroxy acyl CoA thioesterase  C70 | 3 Hydroxyheptanoyl CoA + H2O => 3 hydroxyheptanoic acid + CoA + H+ | cytosol | - | k141_161_79 | -
R 3 Hydroxyacid Acyl CoA Synthetase  C70 | 3 hydroxyheptanoic acid + ATP + CoA => 3 Hydroxyheptanoyl CoA + AMP + Diphosphate | cytosol | - | k141_745_71 | -
3R  3 Hydroxyacyl CoANADP oxidoreductase | 3 Oxononanoyl CoA + H+ + NADPH <=> 3 Hydroxynonanoyl CoA + NADP+ | cytosol | - | k141_345_62 | -
3 hydroxyacyl Coa dehydratase   3R  3 hydroxynonanoyl CoA | 3 Hydroxynonanoyl CoA <=> H2O + Nona 2 enoyl CoA | cytosol | - | k141_106_15 | -
R hydroxy acyl CoA thioesterase  C90 | 3 Hydroxynonanoyl CoA + H2O => 3 hydroxynonanoic acid + CoA + H+ | cytosol | - | k141_161_79 | -
R 3 Hydroxyacid Acyl CoA Synthetase  C90 | 3 hydroxynonanoic acid + ATP + CoA => 3 Hydroxynonanoyl CoA + AMP + Diphosphate | cytosol | - | k141_745_71 | -
R  Hydroxyacyl CoANADP oxidoreductase | 3 Oxophenyldecanoyl CoA + H+ + NADPH <=> 3 Hydroxyphenyldecanoyl CoA + NADP+ | cytosol | - | k141_345_62 | -
3 hydroxyacyl Coa dehydratase   3R  3 hydroxyphenyldecanoyl CoA | 3 Hydroxyphenyldecanoyl CoA <=> H2O + Phenyl deca 2 enoyl CoA | cytosol | - | k141_106_15 | -
R hydroxy phenyl acyl CoA thioesterase  Phenyl C100 | 3 Hydroxyphenyldecanoyl CoA + H2O => 3 Hydroxy 10 phenyldecanoic acid + CoA + H+ | cytosol | - | k141_161_79 | -
R 3 Hydroxyacid Acyl CoA Synthetase  Phenyl C100 | 3 Hydroxy 10 phenyldecanoic acid + ATP + CoA => 3 Hydroxyphenyldecanoyl CoA + AMP + Diphosphate | cytosol | - | k141_745_71 | -
R  Hydroxyacyl CoANADP oxidoreductase | 3 Oxophenylbutanoyl CoA + H+ + NADPH <=> 3 Hydroxyphenylbutanoyl CoA + NADP+ | cytosol | - | k141_345_62 | -
3 hydroxyacyl Coa dehydratase   3R  3 hydroxyphenylbutanoyl CoA | 3 Hydroxyphenylbutanoyl CoA <=> H2O + 4 Phenyl but 2 enoyl CoA | cytosol | - | k141_106_15 | -
R hydroxy phenyl acyl CoA thioesterase  Phenyl C40 | 3 Hydroxyphenylbutanoyl CoA + H2O => 3 Hydroxyphenylbutanoic acid + CoA + H+ | cytosol | - | k141_161_79 | -
R 3 Hydroxyacid Acyl CoA Synthetase  Phenyl C40 | 3 Hydroxyphenylbutanoic acid + ATP + CoA => 3 Hydroxyphenylbutanoyl CoA + AMP + Diphosphate | cytosol | - | k141_745_71 | -
R  Hydroxyacyl CoANADP oxidoreductase | 3 Oxophenylpentanoyl CoA + H+ + NADPH <=> 3 Hydroxyphenylpentanoyl CoA + NADP+ | cytosol | - | k141_345_62 | -
3 hydroxyacyl Coa dehydratase   3R  3 hydroxyphenylpentanoyl CoA | 3 Hydroxyphenylpentanoyl CoA <=> H2O + Phenyl pent 2 enoyl CoA | cytosol | - | k141_106_15 | -
R hydroxy phenyl acyl CoA thioesterase  Phenyl C50 | 3 Hydroxyphenylpentanoyl CoA + H2O => 3 Hydroxy 5 phenylpentanoic acic + CoA + H+ | cytosol | - | k141_161_79 | -
R 3 Hydroxyacid Acyl CoA Synthetase  Phenyl C50 | 3 Hydroxy 5 phenylpentanoic acic + ATP + CoA => 3 Hydroxyphenylpentanoyl CoA + AMP + Diphosphate | cytosol | - | k141_745_71 | -
R  Hydroxyacyl CoANADP oxidoreductase | 3 Oxophenylhexanoyl CoA + H+ + NADPH <=> 3 Hydroxyphenylhexanoyl CoA + NADP+ | cytosol | - | k141_345_62 | -
3 hydroxyacyl Coa dehydratase   3R  3 hydroxyphenylhexanoyl CoA | 3 Hydroxyphenylhexanoyl CoA <=> H2O + Phenyl hexa 2 enoyl CoA | cytosol | - | k141_106_15 | -
R hydroxy phenyl acyl CoA thioesterase  Phenyl C60 | 3 Hydroxyphenylhexanoyl CoA + H2O => 3 Hydroxy 6 phenylhexanoic acid + CoA + H+ | cytosol | - | k141_161_79 | -
R 3 Hydroxyacid Acyl CoA Synthetase  Phenyl C60 | 3 Hydroxy 6 phenylhexanoic acid + ATP + CoA => 3 Hydroxyphenylhexanoyl CoA + AMP + Diphosphate | cytosol | - | k141_745_71 | -
R  Hydroxyacyl CoANADP oxidoreductase | 3 Oxophenylheptanoyl CoA + H+ + NADPH <=> 3 Hydroxyphenylheptanoyl CoA + NADP+ | cytosol | - | k141_345_62 | -
3 hydroxyacyl Coa dehydratase   3R  3 hydroxyphenylheptanoyl CoA | 3 Hydroxyphenylheptanoyl CoA <=> H2O + Phenyl hepta 2 enoyl CoA | cytosol | - | k141_106_15 | -
R hydroxy phenyl acyl CoA thioesterase  Phenyl C70 | 3 Hydroxyphenylheptanoyl CoA + H2O => 3 Hydroxy 7 phenylheptanoic acid + CoA + H+ | cytosol | - | k141_161_79 | -
R 3 Hydroxyacid Acyl CoA Synthetase  Phenyl C70 | 3 Hydroxy 7 phenylheptanoic acid + ATP + CoA => 3 Hydroxyphenylheptanoyl CoA + AMP + Diphosphate | cytosol | - | k141_745_71 | -
R  Hydroxyacyl CoANADP oxidoreductase | 3 Oxophenyloctanoyl CoA + H+ + NADPH <=> 3 Hydroxyphenyloctanoyl CoA + NADP+ | cytosol | - | k141_345_62 | -
3 hydroxyacyl Coa dehydratase   3R  3 hydroxyphenyloctanoyl CoA | 3 Hydroxyphenyloctanoyl CoA <=> H2O + Phenyl octa 2 enoyl CoA | cytosol | - | k141_106_15 | -
R hydroxy phenyl acyl CoA thioesterase  Phenyl C80 | 3 Hydroxyphenyloctanoyl CoA + H2O => 3 Hydroxy 8 phenyloctanoic acid + CoA + H+ | cytosol | - | k141_161_79 | -
R 3 Hydroxyacid Acyl CoA Synthetase  Phenyl C80 | 3 Hydroxy 8 phenyloctanoic acid + ATP + CoA => 3 Hydroxyphenyloctanoyl CoA + AMP + Diphosphate | cytosol | - | k141_745_71 | -
R  Hydroxyacyl CoANADP oxidoreductase | 3 Oxophenylnonanoyl CoA + H+ + NADPH <=> 3 Hydroxyphenylnonanoyl CoA + NADP+ | cytosol | - | k141_345_62 | -
3 hydroxyacyl Coa dehydratase   3R  3 hydroxyphenylnonanoyl CoA | 3 Hydroxyphenylnonanoyl CoA <=> H2O + Phenyl nona 2 enoyl CoA | cytosol | - | k141_106_15 | -
R hydroxy phenyl acyl CoA thioesterase  Phenyl C90 | 3 Hydroxyphenylnonanoyl CoA + H2O => 3 Hydroxy 9 phenylnonanoic acid + CoA + H+ | cytosol | - | k141_161_79 | -
R 3 Hydroxyacid Acyl CoA Synthetase  Phenyl C90 | 3 Hydroxy 9 phenylnonanoic acid + ATP + CoA => 3 Hydroxyphenylnonanoyl CoA + AMP + Diphosphate | cytosol | - | k141_745_71 | -
R  Hydroxyacyl CoANADP oxidoreductase | 3 Oxo 6 acetylthiohexanoyl CoA + H+ + NADPH <=> 3 Hydroxy 6 acetylthiohexanoyl CoA + NADP+ | cytosol | - | k141_345_62 | -
3 hydroxyacyl Coa dehydratase   3R  3 hydroxy 6 acetylthiohexanoyl CoA | 3 Hydroxy 6 acetylthiohexanoyl CoA <=> 6 acetylthiohex 2 enoyl CoA + H2O | cytosol | - | k141_106_15 | -
R hydroxy acetylthio acyl CoA thioesterase  Acetylthio C60 | 3 Hydroxy 6 acetylthiohexanoyl CoA + H2O => 3 Hydroxy 6acetylthiohexanoic acid + CoA + H+ | cytosol | - | k141_161_79 | -
R 3 Hydroxyacid Acyl CoA Synthetase  Acetylthio C60 | 3 Hydroxy 6acetylthiohexanoic acid + ATP + CoA => 3 Hydroxy 6 acetylthiohexanoyl CoA + AMP + Diphosphate | cytosol | - | k141_745_71 | -
R 3 Hydroxyacid Acyl CoA Synthetase  C160 | 3 Hydroxyhexadecanoic acid + ATP + CoA => 3 Hydroxyhexadecanoyl CoA + AMP + Diphosphate | cytosol | - | k141_745_71 | -
3 hydroxyacyl Coa dehydratase   3R  3 hydroxyhexadecanoyl CoA | 3 Hydroxyhexadecanoyl CoA <=> H2O + Trans-Hexadec-2-enoyl-CoA | cytosol | - | k141_106_15 | -
R hydroxy acyl CoA thioesterase  C160 | 3 Hydroxyhexadecanoyl CoA + H2O => 3 Hydroxyhexadecanoic acid + CoA + H+ | cytosol | - | k141_161_79 | -
R 3 Hydroxyacid Acyl CoA Synthetase  C50 | 3 Hydroxypentanoic acid + ATP + CoA => 3 Hydroxpypentoyl CoA + AMP + Diphosphate | cytosol | - | k141_745_71 | -
3 hydroxyacyl Coa dehydratase   3R  3 hydroxypentanoyl CoA | 3 Hydroxpypentoyl CoA <=> H2O + Pent-2-enoyl-CoA | cytosol | - | k141_106_15 | -
R hydroxy acyl CoA thioesterase  C50 | 3 Hydroxpypentoyl CoA + H2O => 3 Hydroxypentanoic acid + CoA + H+ | cytosol | - | k141_161_79 | -
R 3 Hydroxyacid Acyl CoA Synthetase  Acetylthio C40 | 3 Hydroxy 4 acetylthiobutanoic acid + ATP + CoA => 3 Hydroxy 4 acetylthiobutanyl CoA + AMP + Diphosphate | cytosol | - | k141_745_71 | -
3 hydroxyacyl Coa dehydratase   3R  3 hydroxy 4 acetylthiobutanoyl CoA | 3 Hydroxy 4 acetylthiobutanyl CoA <=> 4 acetylthiobut 2 enoyl CoA + H2O | cytosol | - | k141_106_15 | -
R hydroxy acetylthio acyl CoA thioesterase  Acetylthio C40 | 3 Hydroxy 4 acetylthiobutanyl CoA + H2O => 3 Hydroxy 4 acetylthiobutanoic acid + CoA + H+ | cytosol | - | k141_161_79 | -

Genes: k141_745_71, k141_161_79, k141_106_15, k141_345_62